Fatty acid biosynthesis in Corynebacterium simulans
Subsystem of KBase model GCF_001586215.1, a genome-scale metabolic model of Corynebacterium simulans. It holds 13 reactions and 10 genes.
The model file names no subsystems; reactions are grouped by the subsystem or pathway that their identifiers have in BiGG, VMH, KEGG or MetaCyc, so a group may be only a fragment of its pathway.

1. biotin-carboxyl-carrier-protein:carbon-dioxide ligase (ADP-forming), EC 6.3.4.14
   ATP + H2CO3 + Holo-[carboxylase] <-> ADP + Phosphate + H+ + Carboxybiotin-carboxyl-carrier protein  (cytosol)
   Genes: WM42_RS03885 and WM42_RS03660

2. (3R)-3-Hydroxypalmitoyl-[acyl-carrier-protein]:NADP+ oxidoreductase, EC 1.1.1.100, 2.3.1.85, 2.3.1.86
   NADP + R-3-hydroxypalmitoyl-acyl-carrierprotein- <-> NADPH + 3-oxohexadecanoyl-acp  (cytosol)
   Genes: WM42_RS08945 and WM42_RS09540

3. (3R)-3-Hydroxydodecanoyl-[acyl-carrier-protein]:NADP+ oxidoreductase, EC 1.1.1.100, 2.3.1.85, 2.3.1.86
   NADP + D-3-Hydroxydodecanoyl-[acp] <-> NADPH + 3-oxododecanoyl-acp  (cytosol)
   Genes: WM42_RS08945 and WM42_RS09540

4. (3R)-3-Hydroxydecanoyl-[acyl-carrier-protein]:NADP+ oxidoreductase, EC 1.1.1.100, 2.3.1.85, 2.3.1.86
   NADP + (R)-3-Hydroxydecanoyl-[acyl-carrier protein] <-> NADPH + H+ + 3-oxodecanoyl-acp  (cytosol)
   Genes: WM42_RS08945 and WM42_RS09540

5. (3R)-3-Hydroxyhexanoyl-[acyl-carrier-protein]:NADP+ oxidoreductase, EC 1.1.1.100, 2.3.1.85, 2.3.1.86
   NADP + D-3-Hydroxyhexanoyl-[acp] <-> NADPH + 3-Oxohexanoyl-[acp]  (cytosol)
   Genes: WM42_RS08945 and WM42_RS09540

6. fatty-acid--CoA ligase (hexadecenoate), peroxisomal
   ATP + CoA + hexadecenoate -> PPi + AMP + Hexadecenoyl-CoA  (cytosol)
   Genes: WM42_RS05155 and WM42_RS05160 and WM42_RS10315 and WM42_RS05350 and WM42_RS05145 and WM42_RS06635

7. (3R)-3-Hydroxybutanoyl-[acyl-carrier protein]:NADP+ oxidoreductase, EC 1.1.1.100, 2.3.1.85, 2.3.1.86
   NADP + (R)-3-Hydroxybutanoyl-[acyl-carrier protein] <-> NADPH + Acetoacetyl-ACP  (cytosol)
   Genes: WM42_RS08945 and WM42_RS09540

8. FabH, EC 2.3.1.180
   CoA + CO2 + Acetoacetyl-ACP -> Acetyl-CoA + Malonyl-acyl-carrierprotein-  (cytosol)

9. dodecanoyl-[acyl-carrier-protein]:malonyl-[acyl-carrier-protein] C-acyltransferase (decarboxylating), EC 2.3.1.179, 2.3.1.180, 2.3.1.41
   Dodecanoyl-ACP + Malonyl-acyl-carrierprotein- -> CO2 + 3-oxotetradecanoyl-acp + ACP  (cytosol)

10. (3R)-3-Hydroxytetradecanoyl-[acyl-carrier-protein]:NADP+ oxidoreductase, EC 1.1.1.100, 2.3.1.85, 2.3.1.86
   NADP + HMA <-> NADPH + 3-oxotetradecanoyl-acp  (cytosol)
   Genes: WM42_RS08945 and WM42_RS09540

11. fatty-acyl-ACP synthase (n-C14:0ACP), mitochondrial
   H2O + 2 NADP + CO2 + Myristoyl-ACP + ACP -> 2 NADPH + 2 H+ + Dodecanoyl-ACP + Malonyl-acyl-carrierprotein-  (cytosol)

12. Palmitate:CoA ligase (AMP-forming), EC 6.2.1.3
   ATP + CoA + Palmitate -> PPi + AMP + H+ + Palmitoyl-CoA  (cytosol)
   Genes: WM42_RS05155 and WM42_RS05160 and WM42_RS10315 and WM42_RS05350 and WM42_RS05145 and WM42_RS06635

13. (3R)-3-Hydroxyoctanoyl-[acyl-carrier-protein]:NADP+ oxidoreductase, EC 1.1.1.100, 2.3.1.85, 2.3.1.86
   NADP + (R)-3-Hydroxyoctanoyl-[acyl-carrier protein] <-> NADPH + H+ + 3-oxooctanoyl-acp  (cytosol)
   Genes: WM42_RS08945 and WM42_RS09540